997890.6 (emmamglass/ProbioticsAndWomensHealth): Pantothenate and CoA biosynthesis
Organism: Bacteroides uniformis CL03T12C37
14 reactions and 16 genes.
The model file names no subsystems; reactions are grouped by the subsystem or pathway that their identifiers have in BiGG, VMH, KEGG or MetaCyc, so a group may be only a fragment of its pathway.
Gene identifiers with a prefix, such as sdz:Asd1617_00381, appear to be sequence matches in KEGG and can belong to other species.

- Pantoate + NADP <=> 2-Dehydropantoate + NADPH + H+ in the cytosol. (R)-Pantoate:NADP+ 2-oxidoreductase (EC 1.1.1.169), encoded by sdz:Asd1617_00381 or hfr:G5S34_03935 or bun:Bun01g_08640.
- H2O + 3-Methyl-2-oxobutanoate + 5-10-Methylenetetrahydrofolate <=> Tetrahydrofolate + 2-Dehydropantoate in the cytosol. 3-CH3-2-OXOBUTANOATE-OH-CH3-XFER-RXN (EC 2.1.2.11), encoded by bun:Bun01g_28530.
- Pantetheine + ATP <=> Phosphopantetheine + ADP + H+ in the cytosol. ATP:pantothenate 4'-phosphotransferase (EC 2.7.1.33, 2.7.1.34), encoded by bun:Bun01g_36210 or bun:Bun01g_36470.
- Phosphopantetheine + ATP => Dephospho-CoA + PPi in the cytosol. Pantetheine-Phosphate Adenylyltransferase (EC 2.7.7.3), encoded by bun:Bun01g_06380.
- ATP + Dephospho-CoA => ADP + CoA + H+ in the cytosol. Dephospho-Coa Kinase (EC 2.7.1.24), encoded by pdt:Prede_1602 or bun:Bun01g_33740.
- ACP + H2O <=> apo-ACP + 2 H+ + Phosphopantetheine in the cytosol. [Acyl-carrier-protein] 4'-pantetheine-phosphohydrolase (EC 3.1.4.14), encoded by bun:Bun01g_23960.
- CoA + apo-ACP <=> Adenosine 3-5-bisphosphate + ACP in the cytosol. CoA:apo-[acyl-carrier-protein] pantetheinephosphotransferase (EC 2.7.8.-, 2.7.8.7), encoded by bun:Bun01g_21100.
- ATP + PAN <=> ADP + H+ + 4-phosphopantothenate in the cytosol. ATP:pantothenate 4'-phosphotransferase (EC 2.7.1.33), encoded by bun:Bun01g_36210 or bun:Bun01g_36470.
- 4-phosphopantothenate + CTP + L-Cysteine => PPi + CMP + 2 H+ + (R)-4'-Phosphopantothenoyl-L-cysteine in the cytosol. (R)-4'-Phosphopantothenate:L-Cysteine Ligase (EC 6.3.2.5), encoded by bun:Bun01g_31310.
- (R)-4'-Phosphopantothenoyl-L-cysteine + H+ => CO2 + Phosphopantetheine in the cytosol. N-[(R)-4'-Phosphopantothenoyl]-L-cysteine carboxy-lyase (EC 4.1.1.36), encoded by bun:Bun01g_31310.
- N-Pantothenoylcysteine + ATP <=> ADP + H+ + (R)-4'-Phosphopantothenoyl-L-cysteine in the cytosol. ATP:pantothenate 4'-phosphotransferase (EC 2.7.1.33), encoded by bun:Bun01g_36210 or bun:Bun01g_36470.
- 2 Pyruvate + H+ => CO2 + ALCTT in the cytosol. Acetolactate Synthase (EC 2.2.1.6), encoded by bun:Bun01g_37760 or bun:Bun01g_37770.
- ALCTT + NADPH + H+ <=> NADP + 2,3-Dihydroxy-isovalerate in the cytosol. 2,3-Dihydroxy-3-Methylbutanoate:Nadp+ Oxidoreductase (Isomerizing) (EC 1.1.1.86), encoded by bun:Bun01g_37740.
- 2,3-Dihydroxy-isovalerate => H2O + 3-Methyl-2-oxobutanoate in the cytosol. 2,3-Dihydroxy-3-methylbutanoate hydro-lyase (EC 4.2.1.9), encoded by bun:Bun01g_37780.

Genes: sdz:Asd1617_00381, hfr:G5S34_03935, bun:Bun01g_08640, bun:Bun01g_37780, bun:Bun01g_06380, bun:Bun01g_23960, bun:Bun01g_21100, bun:Bun01g_37740, pdt:Prede_1602, bun:Bun01g_33740, bun:Bun01g_28530, bun:Bun01g_31310, bun:Bun01g_36210, bun:Bun01g_36470, bun:Bun01g_37760, bun:Bun01g_37770